1415775.6 (emmamglass/PATHGENN): Pentose phosphate pathway
Organism: Clostridium baratii str. Sullivan
19 reactions and 34 genes.
The model file names no subsystems; reactions are grouped by the subsystem or pathway that their identifiers have in BiGG, VMH, KEGG or MetaCyc, so a group may be only a fragment of its pathway.
Gene identifiers with a prefix, such as cbv:U729_2951, appear to be sequence matches in KEGG and can belong to other species.

1. 2-Dehydro-3-Deoxy-D-Gluconate-6-Phosphate D-Glyceraldehyde-3-Phosphate-Lyase (rxn03884_c), EC 4.1.2.-, 4.1.2.14
   2-Keto-3-deoxy-6-phosphogluconate ⇌ Pyruvate + Glyceraldehyde3-phosphate  (cytosol)
   Genes: cbv:U729_2951 or cbv:U729_2512

2. Transketolase (rxn34273_c), EC 2.2.1.1
   D-Xylulose5-phosphate + alpha-D-Ribose 5-phosphate ⇌ Sedoheptulose7-phosphate + Glyceraldehyde3-phosphate  (cytosol)
   Genes: cbv:U729_510 or rfa:A3L23_04943 or cbv:U729_787 or cbv:U729_786 or cbv:U729_511 or apv:Apar_0129

3. D-Fructose 6-phosphate:D-glyceraldehyde-3-phosphate glycolaldehyde transferase (rxn27536_c), EC 2.2.1.1
   D-Xylulose5-phosphate + D-Erythrose4-phosphate ⇌ 6-O-phosphonato-beta-D-fructofuranose + Glyceraldehyde3-phosphate  (cytosol)
   Genes: cbv:U729_510 or rfa:A3L23_04943 or cbv:U729_787 or cbv:U729_786 or cbv:U729_511 or apv:Apar_0129

4. 2-Deoxy-D-Ribose-5-Phosphate Acetaldehyde-Lyase (D-Glyceraldehyde-3-Phosphate-Forming) (rxn00784_c), EC 4.1.2.4
   deoxyribose-5-phosphate ⇌ Acetaldehyde + Glyceraldehyde3-phosphate  (cytosol)
   Genes: cbv:U729_67

5. Transaldolase (rxn33318_c), EC 2.2.1.2
   Glyceraldehyde3-phosphate + Sedoheptulose7-phosphate ⇌ D-fructose-6-phosphate + D-Erythrose4-phosphate  (cytosol)
   Genes: cpat:CLPA_c08110

6. D-Arabino-Hex-3-Ulose-6-Phosphate Isomerase (rxn16622_c), EC 5.3.1.27
   D-arabino-6-Phospho-hex-3-ulose ⇌ 6-O-phosphonato-beta-D-fructofuranose  (cytosol)
   Genes: pyn:PNA2_0868 or ppeo:ABE82_13080

7. ATP:2-dehydro-3-deoxy-D-gluconate 6-phosphotransferase (rxn15220_c), EC 2.7.1.45
   2-keto-3-deoxygluconate + ATP ⇌ 2-Dehydro-3-deoxy-D-galactonate 6-phosphate + ADP + H+  (cytosol)
   Genes: cbv:U729_2511 or cbv:U729_2950

8. Phosphoglucomutase (rxn34262_c), EC 5.4.2.2, 5.4.2.7
   Ribose 1-phosphate ⇌ alpha-D-Ribose 5-phosphate  (cytosol)
   Genes: cbv:U729_273 or cbv:U729_2882 or scou:SCORR_v1c07590

9. 2-Deoxy-D-ribose 1-phosphate 1,5-phosphomutase (rxn01986_c), EC 5.4.2.7
   deoxyribose-1-phosphate ⇌ deoxyribose-5-phosphate  (cytosol)
   Genes: cbv:U729_273

10. Deoxyribokinase (rxn01987_c), EC 2.7.1.15
   ADP + H+ + deoxyribose-5-phosphate ⇌ Thyminose + ATP  (cytosol)
   Genes: mbj:KQ51_01759 or cbv:U729_2347 or pvl:AOB99_08105 or thq:T2812B_09120 or ddc:Dd586_3831 or phau:PH4a_17015

11. Ribokinase (rxn33469_c), EC 2.7.1.15
   D-Ribose + ATP ⇌ ADP + H+ + ribose-5-phosphate  (cytosol)
   Genes: mbj:KQ51_01759 or cbv:U729_2347 or pvl:AOB99_08105 or thq:T2812B_09120 or ddc:Dd586_3831 or phau:PH4a_17015

12. 5-phosphoribose pyrophosphorylase (rxn38273_c), EC 2.7.6.1
   ATP + ribose-5-phosphate ⇌ AMP + H+ + PRPP  (cytosol)
   Genes: cbv:U729_1258 or cbv:U729_235

13. 5-phosphoribose isomerase (rxn38284_c), EC 5.3.1.6
   ribose-5-phosphate ⇌ D-Ribulose5-phosphate  (cytosol)
   Genes: tit:Thit_0129 or cbv:U729_1618 or twi:Thewi_0157 or pcay:FRD00_24375

14. D-Arabino-Hex-3-Ulose-6-Phosphate Formaldehyde-Lyase (D-Ribulose-5-Phosphate-Forming) (rxn03643_c), EC 4.1.2.43
   D-Ribulose5-phosphate + Formaldehyde ⇌ D-arabino-6-Phospho-hex-3-ulose  (cytosol)
   Genes: pyn:PNA2_0868

15. Erythrose-4-Phosphate Epimerase (rxn28146_c), EC 5.1.3.1
   D-Ribulose5-phosphate ⇌ D-Xylulose5-phosphate  (cytosol)
   Genes: cbv:U729_2837

16. Phosphogluconate Dehydrogenase (Decarboxylating) (rxn38009_c), EC 1.1.1.351, 1.1.1.44
   NADP + 6-Phospho-D-gluconate ⇌ NADPH + CO2 + D-Ribulose5-phosphate  (cytosol)
   Genes: snu:SPNA45_01674

17. 6-Phosphogluconolactonase (rxn19018_c), EC 3.1.1.31
   6-phospho-D-glucono-1-5-lactone + H2O ⇌ 6-Phospho-D-gluconate + H+  (cytosol)
   Genes: cbv:U729_155

18. ATP:(R)-glycerate 2-phosphotransferase (rxn27876_c), EC 2.7.1.-, 2.7.1.165, 2.7.1.31
   ATP + Glycerate ⇌ ADP + H+ + 2-Phospho-D-glycerate  (cytosol)
   Genes: cbv:U729_1244

19. D-glucose:ubiquinone oxidoreductase (rxn15633_c), EC 1.1.5.2
   Q + ALPHA-D-GLUCOSE ⇌ Gluconolactone + QH2  (cytosol)
   Genes: tth:TT_C0202

Genes: cbv:U729_510, rfa:A3L23_04943, cbv:U729_787, cbv:U729_786, cbv:U729_511, apv:Apar_0129, cbv:U729_1258, cbv:U729_235, cbv:U729_2951, cbv:U729_2512, cbv:U729_2511, cbv:U729_2950, pyn:PNA2_0868, ppeo:ABE82_13080, cbv:U729_273, cbv:U729_2882, scou:SCORR_v1c07590, cbv:U729_67, tit:Thit_0129, cbv:U729_1618, twi:Thewi_0157, pcay:FRD00_24375, cbv:U729_2837, mbj:KQ51_01759, cbv:U729_2347, pvl:AOB99_08105, thq:T2812B_09120, ddc:Dd586_3831, phau:PH4a_17015, cbv:U729_155, cbv:U729_1244, tth:TT_C0202, snu:SPNA45_01674, cpat:CLPA_c08110